AGORA2 Staphylococcus aureus M0927: genome-scale metabolic model of Staphylococcus aureus M0927 (version 2.01)
AGORA2 reconstructs the metabolism of human-associated microbes: drafts from KBase/ModelSEED refined with the DEMETER pipeline (Heinken et al. 2023, PMID 36658342).

The model has 1392 reactions, 1159 metabolites and 824 genes. Metabolites by compartment: cytosol 999, extracellular space 160.

Subsystems (reactions, genes):
- Transport, extracellular: 184, 146
- Exchange/demand reaction: 177, 112
- Glycerophospholipid metabolism: 160, 22
- Fatty acid synthesis: 124, 11
- Cell wall biosynthesis: 74, 32
- Nucleotide interconversion: 67, 30
- Valine, leucine, and isoleucine metabolism: 33, 26
- Glycolysis/gluconeogenesis: 33, 33
- Ubiquinone and other terpenoid-quinone biosynthesis: 24, 12
- Arginine and proline metabolism: 24, 26
- Folate metabolism: 24, 18
- Pyrimidine synthesis: 23, 14
- Pyruvate metabolism: 22, 26
- Glycine, serine, alanine, and threonine metabolism: 22, 23
- Citric acid cycle: 21, 21
- Pentose phosphate pathway: 20, 19
- Methionine and cysteine metabolism: 19, 20
- Peptide metabolism: 18, 3
- Histidine metabolism: 17, 16
- Vitamin B2 metabolism: 14, 13
- Aminosugar metabolism: 13, 16
- Reactions with no subsystem: 13, 19
- Thiamine metabolism: 12, 9
- Vitamin B12 metabolism: 11, 3
- CoA synthesis: 11, 10
- Purine synthesis: 11, 12
- Phenylalanine metabolism: 11, 11
- Purine catabolism: 10, 9
- Heme synthesis: 10, 10
- Pyrimidine catabolism: 10, 4
- NAD metabolism: 10, 8
- Galactose metabolism: 9, 6
- Tryptophan metabolism: 9, 14
- Fatty acid oxidation: 9, 8
- Lysine metabolism: 8, 8
- Alanine and aspartate metabolism: 8, 8
- Terpenoid backbone biosynthesis: 8, 5
- Glutamate metabolism: 7, 8
- Glyoxylate and dicarboxylate metabolism: 7, 9
- Glutathione metabolism: 6, 4
- Urea cycle: 6, 7
- Cholesterol metabolism: 6, 5
- Fructose and mannose metabolism: 6, 6
- Propanoate metabolism: 5, 7
- Butanoate metabolism: 5, 5
- Squalene and cholesterol synthesis: 5, 5
- Starch and sucrose metabolism: 5, 3
- Unassigned: 5, 4
- Beta-alanine metabolism: 4, 3
- Drug metabolism: 4, 3
- Nucleotide salvage pathway: 4, 4
- Biotin metabolism: 4, 5
- Pentose and glucuronate interconversions: 3, 3
- Tetrahydrobiopterin metabolism: 3, 2
- Naphthalene degradation: 3, 1
- Inositol phosphate metabolism: 3, 1
- Tyrosine metabolism: 3, 4
- ROS detoxification: 3, 8
- Polycyclic aromatic hydrocarbon degradation: 2, 1
- Vitamin B6 metabolism: 2, 3
- Aminobenzoate degradation: 2, 2
- Methane metabolism: 2, 2
- Oxidative phosphorylation: 2, 5
- tRNA Charging: 2, 2
- Nitrogen metabolism: 2, 1
- Sulfur metabolism: 2, 4
- Benzoate degradation: 1, 1
- Miscellaneous: 1, 0
- Selenoamino acid metabolism: 1, 1
- Biosynthesis of siderophore group nonribosomal peptides: 1, 1
- Lipoate metabolism: 1, 2
- Others: 1, 1